One subsystem of 1196162.3 (emmamglass/PATHGENN), a genome-scale metabolic model of Listeria monocytogenes serotype 4b str. 10-0809: 40 reactions.
The model file names no subsystems; reactions are grouped by the subsystem or pathway that their identifiers have in BiGG, VMH, KEGG or MetaCyc, so a group may be only a fragment of its pathway.

reaction | equation | compartment | EC | gene rule | PMID
Cotransport of L-phenylalanine and H+ | 2 L-Phenylalanine [extracellular] + 2 H+ [extracellular] <-> 2 L-Phenylalanine [cytosol] + 2 H+ [cytosol] | several | - | - | -
Thiamine Transport Via Abc System | Thiamin [extracellular] + H2O [extracellular] + ATP [cytosol] -> ADP [cytosol] + Phosphate [cytosol] + H+ [cytosol] + Thiamin [cytosol] | several | 7.6.2.p | - | -
Cotransport of L-histidine and H+ | 2 L-Histidine [extracellular] + 2 H+ [extracellular] <-> 2 H+ [cytosol] + 2 L-Histidine [cytosol] | several | - | - | -
TRANS-RXN0-205.cp | Pyridoxol [extracellular] <-> Pyridoxol [cytosol] | several | - | - | -
Mg2+-Importing Atpase | H2O [extracellular] + ATP [cytosol] + Mg [extracellular] -> ADP [cytosol] + Phosphate [cytosol] + H+ [cytosol] + Mg [cytosol] | several | 3.6.3.2, 7.2.2.m | - | -
ATP phosphohydrolase (polar-amino-acid-importing) | H2O [extracellular] + ATP [cytosol] + L-Tyrosine [extracellular] -> ADP [cytosol] + Phosphate [cytosol] + H+ [cytosol] + L-Tyrosine [cytosol] | several | 3.6.3.21 | - | -
sulfate transport exchange via proton symport | Sulfite [extracellular] + H+ [extracellular] <-> H+ [cytosol] + Sulfite [cytosol] | several | - | - | -
Trithionate Reductase | Trithionate [extracellular] + Ubiquinol-8 [extracellular] <-> Sulfite [cytosol] + H2S2O3 [cytosol] + Ubiquinone-8 [cytosol] | several | - | - | -
Tetrathionate Reductase | Tetrathionate [extracellular] + methymenaquinol 7 [extracellular] <-> 2 H2S2O3 [cytosol] + methylmenaquinone 7 [cytosol] | several | - | - | -
Sulfite Reductase (methylmenaquinone) | 3 methymenaquinol 7 [extracellular] + Sulfite [extracellular] <-> 3 methylmenaquinone 7 [cytosol] + 3 H2O [cytosol] + H2S [cytosol] | several | - | - | -
deoxyadenosine transport via diffusion (extracellular to periplasm) | Deoxyadenosine [extracellular] <-> Deoxyadenosine [cytosol] | several | - | - | -
Rxnbwi-115367.Ce | Co2+ [extracellular] + H2O [extracellular] + ATP [cytosol] <-> ADP [cytosol] + Phosphate [cytosol] + H+ [cytosol] + Co2+ [cytosol] | several | - | - | -
Folate Transport (Plasma Membrane) | Folate [extracellular] <-> Folate [cytosol] | several | - | - | -
calcium efflux  via ABC system | H2O [extracellular] + ATP [cytosol] + Ca2+ [extracellular] <-> ADP [cytosol] + Phosphate [cytosol] + Ca2+ [cytosol] + H+ [cytosol] | several | 3.6.3.-, 3.6.3.8, 7.2.2.h | - | -
deoxyuridine transport via diffusion (extracellular to periplasm) | Deoxyuridine [extracellular] <-> Deoxyuridine [cytosol] | several | - | - | -
Cotransport of L-leucine and H+ | 2 L-Leucine [extracellular] + 2 H+ [extracellular] <-> 2 H+ [cytosol] + 2 L-Leucine [cytosol] | several | - | - | -
Nicotinamide Transport | Nicotinamide [extracellular] <-> Nicotinamide [cytosol] | several | - | - | -
Nonpolar-Amino-Acid-Transporting Atpase | L-Valine [extracellular] + H2O [extracellular] + ATP [cytosol] -> ADP [cytosol] + Phosphate [cytosol] + H+ [cytosol] + L-Valine [cytosol] | several | 3.6.3.22 | - | -
Biotin ABC transporter | BIOT [extracellular] + H2O [extracellular] + ATP [cytosol] -> ADP [cytosol] + Phosphate [cytosol] + H+ [cytosol] + BIOT [cytosol] | several | - | - | -
sulfate transport via sodium symport | Sulfate [extracellular] + 2 Na+ [extracellular] <-> Sulfate [cytosol] + 2 Na+ [cytosol] | several | - | - | -
Abc-Type Manganese Permease Complex | Mn2+ [extracellular] + H2O [extracellular] + ATP [cytosol] <-> Mn2+ [cytosol] + ADP [cytosol] + Phosphate [cytosol] + H+ [cytosol] | several | 3.6.3.35, 3.A.1.15.-, 7.2.2.c | - | -
Light_rxn_2 | 3 ADP [cytosol] + 3 Phosphate [extracellular] + 14 H+ [extracellular] <-> 3 H2O [cytosol] + 3 ATP [cytosol] + 11 H+ [cytosol] | several | - | - | -
- | L-Glutamate [extracellular] + L-Proline [extracellular] <-> L-Glutamate [cytosol] + L-Proline [cytosol] | several | - | - | -
Monosaccharide-Transporting Atpase | Thyminose [extracellular] + H2O [extracellular] + ATP [cytosol] -> ADP [cytosol] + Phosphate [cytosol] + H+ [cytosol] + Thyminose [cytosol] | several | 3.6.3.17 | - | -
Light_rxn_1 | 2 NADPH [cytosol] + O2 [cytosol] + 14 H+ [cytosol] -> 2 H2O [extracellular] + 2 NADP [cytosol] + 12 H+ [extracellular] | several | - | - | -
Nonpolar-Amino-Acid-Transporting Atpase | H2O [extracellular] + ATP [cytosol] + L-Tryptophan [extracellular] -> ADP [cytosol] + Phosphate [cytosol] + L-Tryptophan [cytosol] + H+ [cytosol] | several | 3.6.3.22 | - | -
Nitrite reductase (Ubiquinol-8) | 3 Ubiquinol-8 [extracellular] + H+ [extracellular] + Nitrite [extracellular] -> 2 H2O [cytosol] + NH3 [cytosol] + 3 Ubiquinone-8 [cytosol] | several | - | - | -
Riboflavin permease | Riboflavin [extracellular] <-> Riboflavin [cytosol] | several | - | - | -
Chloride/Proton Antiport | 2 Cl- [extracellular] + H+ [extracellular] <-> H+ [cytosol] + 2 Cl- [cytosol] | several | - | - | -
Cotransport of L-methionine and H+ | 2 L-Methionine [extracellular] + 2 H+ [extracellular] <-> 2 L-Methionine [cytosol] + 2 H+ [cytosol] | several | - | - | -
sodium independent glutamine/arginine exchange | L-Arginine [extracellular] + L-Glutamine [extracellular] <-> L-Arginine [cytosol] + L-Glutamine [cytosol] | several | - | - | -
Cotransport of L-glycine and H+ | 2 Glycine [extracellular] + 2 H+ [extracellular] <-> 2 Glycine [cytosol] + 2 H+ [cytosol] | several | - | - | -
L-threonine transport via diffusion (extracellular to periplasm) | L-Threonine [extracellular] <-> L-Threonine [cytosol] | several | - | - | -
Asparagine/Na+ symporter | L-Asparagine [extracellular] + Na+ [extracellular] <-> L-Asparagine [cytosol] + Na+ [cytosol] | several | - | - | -
D-Glucose Transport Via Pep:Pyr Pts | D-Glucose [extracellular] + Phosphoenolpyruvate [cytosol] -> Pyruvate [cytosol] + D-glucose-6-phosphate [cytosol] | several | - | - | -
Cotransport of L-cysteine and H+ | 2 H+ [extracellular] + 2 L-Cysteine [extracellular] <-> 2 H+ [cytosol] + 2 L-Cysteine [cytosol] | several | - | - | -
L-lysine transport via diffusion (extracellular to periplasm) | L-Lysine [extracellular] <-> L-Lysine [cytosol] | several | - | - | -
L-Isoleucine Transport In Via Sodium Symport | L-Isoleucine [extracellular] + Na+ [extracellular] <-> L-Isoleucine [cytosol] + Na+ [cytosol] | several | - | - | -
Cotransport of L-alanine and H+ | 2 L-Alanine [extracellular] + 2 H+ [extracellular] <-> 2 L-Alanine [cytosol] + 2 H+ [cytosol] | several | - | - | -
Cotransport of L-serine and H+ | 2 L-Serine [extracellular] + 2 H+ [extracellular] <-> 2 L-Serine [cytosol] + 2 H+ [cytosol] | several | - | - | -

Subsystem: Transport